Cardiolipin Biosynthesis CL(18:1(11Z)/22:5(4Z,7Z,10Z,13Z,16Z)/22:5(7Z,10Z,13Z,16Z,19Z)/16:0) (SMP0078988, PW080004)

Organism: Bos taurus
Category: Metabolic

Summary
Cardiolipin (CL) is an important component of the inner mitochondrial membrane where it constitutes about 20% of the total lipid composition. It is essential for the optimal function of numerous enzymes that are involved in mitochondrial energy metabolism. (Wikipedia) Cardiolipin biosynthesis occurs mainly in the mitochondria, but there also exists an alternative synthesis route for CDP-diacylglycerol that takes place in the endoplasmic reticulum. This second route may supplement this pathway. All membrane-localized enzymes are coloured dark green in the image. First, dihydroxyacetone phosphate (or glycerone phosphate) from glycolysis is used by the cytosolic enzyme glycerol-3-phosphate dehydrogenase [NAD(+)] to synthesize sn-glycerol 3-phosphate. Second, the mitochondrial outer membrane enzyme glycerol-3-phosphate acyltransferase esterifies an acyl-group to the sn-1 position of sn-glycerol 3-phosphate to form 1-acyl-sn-glycerol 3-phosphate (lysophosphatidic acid or LPA). Third, the enzyme 1-acyl-sn-glycerol-3-phosphate acyltransferase converts LPA into phosphatidic acid (PA or 1,2-diacyl-sn-glycerol 3-phosphate) by esterifying an acyl-group to the sn-2 position of the glycerol backbone. PA is then transferred to the inner mitochondrial membrane to continue cardiolipin synthesis. Fourth, magnesium-dependent phosphatidate cytidylyltransferase catalyzes the conversion of PA into CDP-diacylglycerol. Fifth, CDP-diacylglycerol--glycerol-3-phosphate 3-phosphatidyltransferase synthesizes phosphatidylglycerophosphate (PGP). Sixth, phosphatidylglycerophosphatase and protein-tyrosine phosphatase dephosphorylates PGP to form phosphatidylglycerol (PG). Last, cardiolipin synthase catalyzes the synthesis of cardiolipin by transferring a phosphatidyl group from a second CDP-diacylglycerol to PG. It requires a divalent metal cation cofactor.

Reactions
1. NADH + Dihydroxyacetone phosphate + Hydrogen Ion => NAD + Glycerol 3-phosphate; catalysed by Glycerol-3-phosphate dehydrogenase [NAD(+)], cytoplasmic (GPD1)
2. Glycerol 3-phosphate + cis-Vaccenoyl-CoA => Coenzyme A + LPA(18:1(11Z)/0:0); catalysed by Dihydroxyacetone phosphate acyltransferase (GNPAT)
3. Osbondoyl-CoA + LPA(18:1(11Z)/0:0) => Coenzyme A + PA(18:1(11Z)/22:5(4Z,7Z,10Z,13Z,16Z)); catalysed by 1-acyl-sn-glycerol-3-phosphate acyltransferase delta (AGPAT4)
4. Transport: PA(18:1(11Z)/22:5(4Z,7Z,10Z,13Z,16Z)) [Mitochondrial Outer Membrane] => PA(18:1(11Z)/22:5(4Z,7Z,10Z,13Z,16Z)) [Mitochondrial Inner Membrane]
5. Cytidine triphosphate + PA(18:1(11Z)/22:5(4Z,7Z,10Z,13Z,16Z)) => CDP-DG(18:1(11Z)/22:5(4Z,7Z,10Z,13Z,16Z)) + Pyrophosphate; catalysed by Phosphatidate cytidylyltransferase 2 (CDS2); EC 2.7.7.41
6. CDP-DG(18:1(11Z)/22:5(4Z,7Z,10Z,13Z,16Z)) + Glycerol 3-phosphate => Cytidine monophosphate + PGP(18:1(11Z)/22:5(4Z,7Z,10Z,13Z,16Z)); catalysed by CDP-diacylglycerol--glycerol-3-phosphate 3-phosphatidyltransferase, mitochondrial (PGS1); EC 2.7.8.5
7. Water + PGP(18:1(11Z)/22:5(4Z,7Z,10Z,13Z,16Z)) => PG(18:1(11Z)/22:5(4Z,7Z,10Z,13Z,16Z)) + Phosphate; catalysed by Protein tyrosine phosphatase, mitochondrial 1 (PTPMT1)
8. PG(18:1(11Z)/22:5(4Z,7Z,10Z,13Z,16Z)) + CDP-DG(22:5(7Z,10Z,13Z,16Z,19Z)/16:0) => Cytidine monophosphate + CL(18:1(11Z)/22:5(4Z,7Z,10Z,13Z,16Z)/22:5(7Z,10Z,13Z,16Z,19Z)/16:0); catalysed by CRLS1 protein (CRLS1)

Linked pathways
Glycolysis via Dihydroxyacetone phosphate

Proteins
Glycerol-3-phosphate dehydrogenase [NAD(+)], cytoplasmic (GPD1, Q5EA88); Phosphatidate cytidylyltransferase 2 (CDS2, A0JNC1); Dihydroxyacetone phosphate acyltransferase (GNPAT, A4IF87); CDP-diacylglycerol--glycerol-3-phosphate 3-phosphatidyltransferase, mitochondrial (PGS1, Q2KJ28); CRLS1 protein (CRLS1, A5PJS7); Protein tyrosine phosphatase, mitochondrial 1 (PTPMT1, Q2NKZ7); 1-acyl-sn-glycerol-3-phosphate acyltransferase delta (AGPAT4, Q5E9R2)

Metabolites
CDP-DG(18:1(11Z)/22:5(4Z,7Z,10Z,13Z,16Z)); CDP-DG(22:5(7Z,10Z,13Z,16Z,19Z)/16:0); CL(18:1(11Z)/22:5(4Z,7Z,10Z,13Z,16Z)/22:5(7Z,10Z,13Z,16Z,19Z)/16:0); Coenzyme A; Cytidine monophosphate; Cytidine triphosphate; Dihydroxyacetone phosphate; Glycerol 3-phosphate; Hydrogen Ion; LPA(18:1(11Z)/0:0); NAD; NADH; Osbondoyl-CoA; PA(18:1(11Z)/22:5(4Z,7Z,10Z,13Z,16Z)); PG(18:1(11Z)/22:5(4Z,7Z,10Z,13Z,16Z)); PGP(18:1(11Z)/22:5(4Z,7Z,10Z,13Z,16Z)); Phosphate; Pyrophosphate; Water; cis-Vaccenoyl-CoA